Pathway: Amino sugar and nucleotide sugar metabolism - Calothrix sp. PCC 7507
KEGG pathway calo00520
Organism: Calothrix sp. PCC 7507 (Prokaryotes > Bacteria > Cyanobacteriota > Calothrix)
Genes are placed on KEGG's reference pathway by orthology. The organism may not use every step.
Class: Metabolism > Glycan biosynthesis and metabolism

UDP-MurNAc biosynthesis, Fru-6P => UDP-MurNAc (module M00995, complete in this genome)
1. D-Fructose 6-phosphate => D-Glucosamine 6-phosphate. L-Glutamine + D-Fructose 6-phosphate <=> L-Glutamate + D-Glucosamine 6-phosphate (R00768, EC 2.6.1.16). Catalysed by glutamine---fructose-6-phosphate transaminase (isomerizing): Cal7507_5028.
2. D-Glucosamine 6-phosphate <=> alpha-D-Glucosamine 1-phosphate. alpha-D-Glucosamine 1-phosphate <=> D-Glucosamine 6-phosphate (R02060, EC 5.4.2.10). Catalysed by phosphoglucosamine mutase: Cal7507_2378.
3. alpha-D-Glucosamine 1-phosphate => N-Acetyl-alpha-D-glucosamine 1-phosphate. Acetyl-CoA + alpha-D-Glucosamine 1-phosphate <=> CoA + N-Acetyl-alpha-D-glucosamine 1-phosphate (R05332, EC 2.3.1.157). Catalysed by bifunctional UDP-N-acetylglucosamine pyrophosphorylase / glucosamine-1-phosphate N-acetyltransferase: Cal7507_4782.
4. N-Acetyl-alpha-D-glucosamine 1-phosphate => UDP-N-acetyl-alpha-D-glucosamine. UTP + N-Acetyl-alpha-D-glucosamine 1-phosphate <=> Diphosphate + UDP-N-acetyl-alpha-D-glucosamine (R00416, EC 2.7.7.23). Catalysed by bifunctional UDP-N-acetylglucosamine pyrophosphorylase / glucosamine-1-phosphate N-acetyltransferase: Cal7507_4782.
5. UDP-N-acetyl-alpha-D-glucosamine => UDP-N-acetyl-3-(1-carboxyvinyl)-D-glucosamine. Phosphoenolpyruvate + UDP-N-acetyl-alpha-D-glucosamine <=> UDP-N-acetyl-3-(1-carboxyvinyl)-D-glucosamine + Orthophosphate (R00660, EC 2.5.1.7). Catalysed by UDP-N-acetylglucosamine 1-carboxyvinyltransferase: Cal7507_4049.
6. UDP-N-acetyl-3-(1-carboxyvinyl)-D-glucosamine => UDP-N-acetylmuramate. UDP-N-acetylmuramate + NAD+ <=> UDP-N-acetyl-3-(1-carboxyvinyl)-D-glucosamine + NADH + H+ (R03191, EC 1.3.1.98). Catalysed by UDP-N-acetylmuramate dehydrogenase: Cal7507_0034. Alternatively: UDP-N-acetylmuramate + NADP+ <=> UDP-N-acetyl-3-(1-carboxyvinyl)-D-glucosamine + NADPH + H+ (R03192, EC 1.3.1.98). Catalysed by UDP-N-acetylmuramate dehydrogenase: Cal7507_0034.

GDP-D-Rha4N biosynthesis, Fru-6P => GDP-D-Rha4N (module M01006, complete in this genome)
1. D-Fructose 6-phosphate <=> D-Mannose 6-phosphate. D-Mannose 6-phosphate <=> D-Fructose 6-phosphate (R00772, EC 5.3.1.8). Catalysed by mannose-6-phosphate isomerase: Cal7507_2927, Cal7507_4546.
2. D-Mannose 6-phosphate <=> D-Mannose 1-phosphate (R01818, EC 5.4.2.8). Catalysed by mannose-1-phosphate guanylyltransferase / phosphomannomutase: Cal7507_1507.
3. D-Mannose 1-phosphate <=> GDP-mannose. GTP + D-Mannose 1-phosphate <=> Diphosphate + GDP-mannose (R00885, EC 2.7.7.13). Catalysed by mannose-1-phosphate guanylyltransferase: Cal7507_5808; mannose-1-phosphate guanylyltransferase / phosphomannomutase: Cal7507_1507.
4. GDP-mannose => GDP-4-dehydro-6-deoxy-D-mannose. GDP-mannose <=> GDP-4-dehydro-6-deoxy-D-mannose + H2O (R00888, EC 4.2.1.47). Catalysed by GDPmannose 4,6-dehydratase: Cal7507_0383, Cal7507_2062.
5. GDP-4-dehydro-6-deoxy-D-mannose => GDP-4-amino-4,6-dideoxy-alpha-D-mannose. GDP-4-amino-4,6-dideoxy-alpha-D-mannose + 2-Oxoglutarate <=> GDP-4-dehydro-6-deoxy-D-mannose + L-Glutamate (R10460, EC 2.6.1.102). Catalysed by perosamine synthetase: Cal7507_3846, Cal7507_5899.

UDP-Glc biosynthesis, Glc => UDP-Glc (module M00549, partly present)
1. alpha-D-Glucose => alpha-D-Glucose 6-phosphate. ATP + alpha-D-Glucose <=> ADP + alpha-D-Glucose 6-phosphate (R01786, EC 2.7.1.2). Catalysed by glucokinase: Cal7507_2012; glucokinase: Cal7507_0693, Cal7507_5327. Alternatively: Polyphosphate + alpha-D-Glucose <=> Polyphosphate + alpha-D-Glucose 6-phosphate (R02189, EC 2.7.1.63). Catalysed by polyphosphate glucokinase: Cal7507_3945.
2. alpha-D-Glucose 6-phosphate <=> D-Glucose 1-phosphate. Reaction R00959. No gene is listed for this step.
3. D-Glucose 1-phosphate <=> UDP-glucose. UTP + D-Glucose 1-phosphate <=> Diphosphate + UDP-glucose (R00289, EC 2.7.7.9). Catalysed by UTP--glucose-1-phosphate uridylyltransferase: Cal7507_5838; UTP---glucose-1-phosphate uridylyltransferase: Cal7507_3019.

UDP-Xyl/L-Ara biosynthesis, UDP-Glc => UDP-Xyl => UDP-L-Ala (module M00997, partly present)
1. UDP-glucose => UDP-glucuronate. UDP-glucose + H2O + 2 NAD+ <=> UDP-glucuronate + 2 NADH + 2 H+ (R00286, EC 1.1.1.22). Catalysed by UDPglucose 6-dehydrogenase: Cal7507_3795.
2. UDP-glucuronate => UDP-D-xylose. UDP-glucuronate <=> UDP-D-xylose + CO2 (R01384, EC 4.1.1.35). Catalysed by UDP-glucuronate decarboxylase: Cal7507_3796.
3. UDP-D-xylose <=> UDP-L-arabinose. Reaction R01473. No gene is listed for this step.

Further reactions
1,6-Anhydro-N-acetyl-beta-muramate => N-Acetylmuramic acid 6-phosphate. ATP + 1,6-Anhydro-N-acetyl-beta-muramate + H2O <=> ADP + N-Acetylmuramic acid 6-phosphate (R12755, EC 2.7.1.170). Catalysed by anhydro-N-acetylmuramic acid kinase: Cal7507_2473.
UDP-glucose <=> UDP-alpha-D-galactose (R00291, EC 5.1.3.2). Catalysed by UDP-glucose 4-epimerase: Cal7507_2078, Cal7507_4962.
D-Glucosamine 6-phosphate => D-Fructose 6-phosphate. D-Glucosamine 6-phosphate + H2O <=> D-Fructose 6-phosphate + Ammonia (R00765, EC 3.5.99.6). Catalysed by glucosamine-6-phosphate deaminase: Cal7507_4002.
UDP-N-acetyl-alpha-D-glucosamine <=> UDP-N-acetyl-D-mannosamine (R00420, EC 5.1.3.14). Catalysed by UDP-N-acetylglucosamine 2-epimerase (non-hydrolysing): Cal7507_0019.
N-Acetyl-D-glucosamine <=> N-Acetyl-D-mannosamine (R01207, EC 5.1.3.8). Catalysed by N-acylglucosamine 2-epimerase: Cal7507_4683.
N-Acetyl-D-glucosamine 6-phosphate => D-Glucosamine 6-phosphate. N-Acetyl-D-glucosamine 6-phosphate + H2O <=> D-Glucosamine 6-phosphate + Acetate (R02059, EC 3.5.1.25). Catalysed by N-acetylglucosamine-6-phosphate deacetylase: Cal7507_3286.
Chitobiose => N-Acetyl-D-glucosamine. Chitobiose + H2O <=> 2 N-Acetyl-D-glucosamine (R00022, EC 3.2.1.52). Catalysed by beta-N-acetylhexosaminidase: Cal7507_3631.
N-Acetylmuramic acid 6-phosphate <=> N-Acetyl-D-glucosamine 6-phosphate. (R)-Lactate + N-Acetyl-D-glucosamine 6-phosphate <=> N-Acetylmuramic acid 6-phosphate + H2O (R08555, EC 4.2.1.126). Catalysed by N-acetylmuramic acid 6-phosphate etherase: Cal7507_1239.
alpha-D-Glucose 6-phosphate <=> beta-D-Fructose 6-phosphate (R02740, EC 5.3.1.9). Catalysed by glucose-6-phosphate isomerase: Cal7507_0802.
alpha-D-Glucose 6-phosphate <=> D-Fructose 6-phosphate (R13199, EC 5.3.1.9). Catalysed by glucose-6-phosphate isomerase: Cal7507_0802.
D-Glucose 1-phosphate <=> ADP-glucose. ATP + D-Glucose 1-phosphate <=> Diphosphate + ADP-glucose (R00948, EC 2.7.7.27). Catalysed by glucose-1-phosphate adenylyltransferase: Cal7507_2978.
D-Glucose 1-phosphate <=> CDP-glucose. CTP + D-Glucose 1-phosphate <=> Diphosphate + CDP-glucose (R00956, EC 2.7.7.33). Catalysed by glucose-1-phosphate cytidylyltransferase: Cal7507_1490.
D-Glucose 1-phosphate => dTDP-glucose. dTTP + D-Glucose 1-phosphate <=> Diphosphate + dTDP-glucose (R02328, EC 2.7.7.24). Catalysed by glucose-1-phosphate thymidylyltransferase: Cal7507_2067.
UDP-glucose => UDP-6-sulfoquinovose. UDP-glucose + Sulfite <=> UDP-6-sulfoquinovose + H2O (R05775, EC 3.13.1.1). Catalysed by UDP-sulfoquinovose synthase: Cal7507_3592.
D-Fructose => D-Fructose 6-phosphate. ATP + D-Fructose <=> ADP + D-Fructose 6-phosphate (R00760, EC 2.7.1.4). Catalysed by fructokinase: Cal7507_2483.

Modules complete in this genome
UDP-GlcNAc biosynthesis, prokaryotes, Fru-6P => UDP-GlcNAc (M00909)
UDP-MurNAc biosynthesis, Fru-6P => UDP-MurNAc (M00995)
GDP-D-Rha4N biosynthesis, Fru-6P => GDP-D-Rha4N (M01006)
GDP-Man biosynthesis, Fru-6P => GDP-Man (M01000)
